iJO1366 (dn8-bit/Muacc): genome-scale metabolic model of Escherichia coli str. K-12 substr. MG1655
File RotaC1.xml in the GitHub repository dn8-bit/Muacc.

The model has 2591 reactions, 2143 metabolites and 1368 genes. Metabolites by compartment: cytoplasm 1041, periplasm 776, extracellular 326.

Subsystems (reactions, genes):
- Exchange and demand reactions: 332, 0
- Transport, Inner Membrane: 332, 248
- Transport, Outer Membrane Porin: 270, 7
- Glycerophospholipid Metabolism: 246, 24
- Cofactor and Prosthetic Group Biosynthesis: 219, 179
- Alternate Carbon Metabolism: 195, 178
- Nucleotide Salvage Pathway: 140, 78
- Cell Envelope Biosynthesis: 134, 53
- Inorganic Ion Transport and Metabolism: 112, 82
- Lipopolysaccharide Biosynthesis / Recycling: 71, 56
- Oxidative Phosphorylation: 52, 99
- Transport, Outer Membrane: 46, 24
- Membrane Lipid Metabolism: 41, 15
- Arginine and Proline Metabolism: 40, 41
- Murein Recycling: 38, 29
- Unassigned: 27, 34
- Purine and Pyrimidine Biosynthesis: 25, 22
- Tyrosine, Tryptophan, and Phenylalanine Metabolism: 23, 24
- tRNA Charging: 22, 24
- Glycolysis/Gluconeogenesis: 22, 33
- Threonine and Lysine Metabolism: 19, 20
- Valine, Leucine, and Isoleucine Metabolism: 16, 15
- Methionine Metabolism: 15, 15
- Murein Biosynthesis: 15, 10
- Glycine and Serine Metabolism: 14, 15
- Citric Acid Cycle: 14, 22
- Cysteine Metabolism: 13, 25
- Nitrogen Metabolism: 13, 16
- Pentose Phosphate Pathway: 12, 15
- Pyruvate Metabolism: 10, 39
- Histidine Metabolism: 10, 9
- Alanine and Aspartate Metabolism: 9, 12
- Methylglyoxal Metabolism: 9, 8
- Folate Metabolism: 9, 10
- Anaplerotic Reactions: 8, 10
- Glutamate Metabolism: 6, 11
- Glyoxylate Metabolism: 4, 4
- Transport: 4, 0
- Reactions with no subsystem: 3, 0
- B-Ketoadipate pathway: 1, 2

Biomass reaction E. coli biomass objective function (iJO1366) - core - with 53.95 GAM estimate: 0.000223 2-Octaprenyl-6-hydroxyphenol [cytoplasm] + 0.343161 L-Lysine [cytoplasm] + 0.295792 L-Arginine [cytoplasm] + 0.000223 5,6,7,8-Tetrahydrofolate [cytoplasm] + 0.017868 phosphatidylethanolamine (dihexadecanoyl, n-C16:0) [cytoplasm] + 7e-06 Molybdate [cytoplasm] + 0.013894 two disacharide linked murein units, pentapeptide crosslinked tetrapeptide (A2pm->D-ala) (middle of chain) [periplasm] + 0.045946 phosphatidylethanolamine (dihexadecanoyl, n-C16:0) [periplasm] + 0.000323 nickel [cytoplasm] + 0.185265 L-Phenylalanine [cytoplasm] + 0.000223 Flavin adenine dinucleotide oxidized [cytoplasm] + 0.612638 Glycine [cytoplasm] + 0.056843 L-Tryptophan [cytoplasm] + 0.000223 10-Formyltetrahydrofolate [cytoplasm] + 0.000576 Coenzyme A [cytoplasm] + 0.290529 L-Isoleucine [cytoplasm] + 2.5e-05 Co2+ [cytoplasm] + 0.027017 dGTP [cytoplasm] + 0.000223 Pyridoxal 5'-phosphate [cytoplasm] + 54.1248 ATP [cytoplasm] + 0.241055 L-Aspartate [cytoplasm] + 0.221055 L-Proline [cytoplasm] + 0.006715 Fe2+ [cytoplasm] + 0.26316 L-Glutamate [cytoplasm] + 0.000223 5,10-Methylenetetrahydrofolate [cytoplasm] + 0.004338 Sulfate [cytoplasm] + 0.000447 Nicotinamide adenine dinucleotide phosphate [cytoplasm] + 0.215792 L-Serine [cytoplasm] + 0.013013 Ammonium [cytoplasm] + 0.253687 L-Threonine [cytoplasm] + 0.000341 Zinc [cytoplasm] + 0.137896 L-Tyrosine [cytoplasm] + 2e-06 Biotin [cytoplasm] + 48.6015 H2O [cytoplasm] + 5.5e-05 Undecaprenyl diphosphate [cytoplasm] + 0.008675 magnesium [cytoplasm] + 0.00026 [4Fe-4S] iron-sulfur cluster [cytoplasm] + 0.241055 L-Asparagine [cytoplasm] + 0.026166 dTTP [cytoplasm] + 0.26316 L-Glutamine [cytoplasm] + 0.054154 phosphatidylethanolamine (dihexadec-9enoyl, n-C16:1) [cytoplasm] + 0.000223 Thiamine diphosphate [cytoplasm] + 0.000223 S-Adenosyl-L-methionine [cytoplasm] + 0.153686 L-Methionine [cytoplasm] + 0.02106 phosphatidylethanolamine (dihexadec-9enoyl, n-C16:1) [periplasm] + 0.026166 dATP [cytoplasm] + 0.133508 CTP [cytoplasm] + 0.001831 Nicotinamide adenine dinucleotide [cytoplasm] + 0.423162 L-Valine [cytoplasm] + 0.513689 L-Alanine [cytoplasm] + 0.000223 Riboflavin [cytoplasm] + 0.144104 UTP [cytoplasm] + 0.000122 bis-molybdopterin guanine dinucleotide [cytoplasm] + 0.027017 dCTP [cytoplasm] + 0.215096 GTP [cytoplasm] + 0.000691 Mn2+ [cytoplasm] + 0.007808 Fe3+ [cytoplasm] + 0.000223 Protoheme [cytoplasm] + 0.005205 Chloride [cytoplasm] + 0.195193 potassium [cytoplasm] + 2.6e-05 [2Fe-2S] iron-sulfur cluster [cytoplasm] + 0.000223 Siroheme [cytoplasm] + 0.000709 Cu2+ [cytoplasm] + 0.094738 L-Histidine [cytoplasm] + 0.019456 KDO(2)-lipid IV(A) [extracellular] + 0.450531 L-Leucine [cytoplasm] + 0.005205 Calcium [cytoplasm] + 0.09158 L-Cysteine [cytoplasm] => 0.773903 Diphosphate [cytoplasm] + 53.95 H+ [cytoplasm] + 53.9457 Phosphate [cytoplasm] + 53.95 ADP [cytoplasm]

Biomass reaction E. coli biomass objective function (iJO1366) - WT - with 53.95 GAM estimate: 0.28742 L-Arginine [cytoplasm] + 7e-06 molybdopterin guanine dinucleotide [cytoplasm] + 0.012366 phosphatidylethanolamine (dihexadecanoyl, n-C16:0) [cytoplasm] + 7e-06 Molybdate [cytoplasm] + 0.006744 Spermidine [cytoplasm] + 0.031798 phosphatidylethanolamine (dihexadecanoyl, n-C16:0) [periplasm] + 0.000307 nickel [cytoplasm] + 0.180021 L-Phenylalanine [cytoplasm] + 0.002944 cardiolipin (tetrahexadecanoyl, n-C16:0) [periplasm] + 0.000223 chorismate [cytoplasm] + 0.008151 core oligosaccharide lipid A [extracellular] + 0.000223 Flavin adenine dinucleotide oxidized [cytoplasm] + 3e-06 lipoate (protein bound) [cytoplasm] + 0.005381 two linked disacharide tetrapeptide murein units (uncrosslinked, middle of chain) [periplasm] + 2.4e-05 Co2+ [cytoplasm] + 0.025612 dGTP [cytoplasm] + 54.12 ATP [cytoplasm] + 0.005707 Phosphatidylglycerol (dihexadecanoyl, n-C16:0) [cytoplasm] + 0.214798 L-Proline [cytoplasm] + 0.006388 Fe2+ [cytoplasm] + 0.004126 Sulfate [cytoplasm] + 0.209684 L-Serine [cytoplasm] + 0.000335 Nicotinamide adenine dinucleotide phosphate - reduced [cytoplasm] + 0.012379 Ammonium [cytoplasm] + 0.000324 Zinc [cytoplasm] + 0.133993 L-Tyrosine [cytoplasm] + 2e-06 Biotin [cytoplasm] + 48.7529 H2O [cytoplasm] + 0.000223 Heme O [cytoplasm] + 0.004892 Phosphatidylglycerol (dihexadecanoyl, n-C16:0) [periplasm] + 0.234232 L-Asparagine [cytoplasm] + 0.024805 dTTP [cytoplasm] + 0.255712 L-Glutamine [cytoplasm] + 0.149336 L-Methionine [cytoplasm] + 9.8e-05 Succinyl-CoA [cytoplasm] + 0.411184 L-Valine [cytoplasm] + 0.499149 L-Alanine [cytoplasm] + 0.004439 Phosphatidylglycerol (dihexadec-9-enoyl, n-C16:1) [cytoplasm] + 0.000605 two disacharide linked murein units, tripeptide crosslinked tetrapeptide (A2pm->D-ala) (middle of chain) [periplasm] + 0.000658 Mn2+ [cytoplasm] + 0.000223 Protoheme [cytoplasm] + 0.000223 5-Methyltetrahydrofolate [cytoplasm] + 0.004952 Chloride [cytoplasm] + 0.000674 Cu2+ [cytoplasm] + 0.092056 L-Histidine [cytoplasm] + 0.003805 Phosphatidylglycerol (dihexadec-9-enoyl, n-C16:1) [periplasm] + 0.088988 L-Cysteine [cytoplasm] + 0.333448 L-Lysine [cytoplasm] + 0.004957 phosphatidylethanolamine (dioctadec-11-enoyl, n-C18:1) [cytoplasm] + 0.000223 Ubiquinol-8 [cytoplasm] + 0.000223 Enterochelin [cytoplasm] + 0.000223 5,6,7,8-Tetrahydrofolate [cytoplasm] + 0.012747 phosphatidylethanolamine (dioctadec-11-enoyl, n-C18:1) [periplasm] + 0.000223 2-Demethylmenaquinol 8 [cytoplasm] + 0.000223 Menaquinol 8 [cytoplasm] + 0.000223 Reduced glutathione [cytoplasm] + 0.001345 two linked disacharide tripeptide murein units (uncrosslinked, middle of chain) [periplasm] + 0.595297 Glycine [cytoplasm] + 0.055234 L-Tryptophan [cytoplasm] + 0.00118 cardiolipin (tetraoctadec-11-enoyl, n-C18:1) [periplasm] + 0.000223 10-Formyltetrahydrofolate [cytoplasm] + 0.000168 Coenzyme A [cytoplasm] + 0.282306 L-Isoleucine [cytoplasm] + 0.000223 Pyridoxal 5'-phosphate [cytoplasm] + 0.234232 L-Aspartate [cytoplasm] + 4.5e-05 Nicotinamide adenine dinucleotide - reduced [cytoplasm] + 0.002288 Phosphatidylglycerol (dioctadec-11-enoyl, n-C18:1) [cytoplasm] + 0.255712 L-Glutamate [cytoplasm] + 0.000223 5,10-Methylenetetrahydrofolate [cytoplasm] + 0.000112 Nicotinamide adenine dinucleotide phosphate [cytoplasm] + 0.154187 Glycogen [cytoplasm] + 0.005448 two disacharide linked murein units, tetrapeptide corsslinked tetrapeptide (A2pm->D-ala) (middle of chain) [periplasm] + 0.246506 L-Threonine [cytoplasm] + 0.001961 Phosphatidylglycerol (dioctadec-11-enoyl, n-C18:1) [periplasm] + 0.000279 Acetyl-CoA [cytoplasm] + 5.5e-05 Undecaprenyl diphosphate [cytoplasm] + 0.008253 magnesium [cytoplasm] + 0.000248 [4Fe-4S] iron-sulfur cluster [cytoplasm] + 0.009618 phosphatidylethanolamine (dihexadec-9enoyl, n-C16:1) [cytoplasm] + 0.000223 Thiamine diphosphate [cytoplasm] + 0.000223 S-Adenosyl-L-methionine [cytoplasm] + 0.024732 phosphatidylethanolamine (dihexadec-9enoyl, n-C16:1) [periplasm] + 0.024805 dATP [cytoplasm] + 0.129799 CTP [cytoplasm] + 0.001787 Nicotinamide adenine dinucleotide [cytoplasm] + 0.000223 Adenosylcobalamin [cytoplasm] + 0.00229 cardiolipin (tetrahexadec-9-enoyl, n-C16:1) [periplasm] + 0.000223 Riboflavin [cytoplasm] + 0.140101 UTP [cytoplasm] + 0.000116 bis-molybdopterin guanine dinucleotide [cytoplasm] + 0.025612 dCTP [cytoplasm] + 0.03327 Putrescine [cytoplasm] + 0.209121 GTP [cytoplasm] + 0.007428 Fe3+ [cytoplasm] + 0.18569 potassium [cytoplasm] + 2.5e-05 [2Fe-2S] iron-sulfur cluster [cytoplasm] + 7e-06 molybdopterin cytosine dinucleotide [cytoplasm] + 0.000223 Siroheme [cytoplasm] + 3.1e-05 Malonyl-CoA [cytoplasm] + 0.437778 L-Leucine [cytoplasm] + 0.004952 Calcium [cytoplasm] + 0.000673 three disacharide linked murein units (tetrapeptide crosslinked tetrapeptide (A2pm->D-ala) & tetrapeptide corsslinked tetrapeptide (A2pm->D-ala)) (middle of chain) [periplasm] => 0.749831 Diphosphate [cytoplasm] + 53.95 H+ [cytoplasm] + 53.9459 Phosphate [cytoplasm] + 53.95 ADP [cytoplasm]